# Triacylglycerol Degradation TG(18:1(11Z)/20:1(11Z)/18:0) (SMP0012997, PW013860)

Organism: Arabidopsis thaliana
Category: Metabolite Pathway / Metabolic

## Reactions and transport
1. Water + TG(18:1(11Z)/20:1(11Z)/18:0) => DG(18:1(11Z)/20:1(11Z)/0:0) + Stearic acid + Hydrogen Ion; catalysed by triacylglycerol lipase (SDP1); EC 3.1.1.3
2. Water + DG(18:1(11Z)/20:1(11Z)/0:0) => Hydrogen Ion + cis-Vaccenic acid + MG(0:0/20:1(11Z)/0:0); catalysed by diglyceride lipase (?); EC 3.1.1.34/3.1.1.79
3. MG(0:0/20:1(11Z)/0:0) => MG(20:1(11Z)/0:0/0:0); spontaneous
4. Water + MG(20:1(11Z)/0:0/0:0) => Glycerol + Hydrogen Ion + 11Z-Eicosenoic acid; catalysed by acylhydrolase (DSEL); EC 3.1.1.23
5. Glycerol + Adenosine triphosphate <=> Adenosine diphosphate + Hydrogen Ion + Glycerol 3-phosphate; catalysed by glycerol kinase (NHO1); EC 2.7.1.30
6. Transport: Glycerol 3-phosphate [Cytosol] => Glycerol 3-phosphate [Mitochondrial Inner Membrane]; transporter: glycerol 3-phosphate transporter (?)
7. Glycerol 3-phosphate + an electron-transfer quinone => Glycerone phosphate + electron-transfer quinol; catalysed by glycerol-3-phosphate dehydrogenase (SDP6); EC 1.1.5.3

## Linked pathways
diacylglycerol and triacylglycerol biosynthesis via TG(18:1(11Z)/20:1(11Z)/18:0)

## Proteins
glycerol kinase (NHO1, Q9M8L4); acylhydrolase (DSEL, O49523); glycerol 3-phosphate transporter (?, Z0Z000); glycerol-3-phosphate dehydrogenase (SDP6, Q9SS48); diglyceride lipase (?, Z0Z000); triacylglycerol lipase (SDP1, Q9LZA6)

## Metabolites
11Z-Eicosenoic acid; Adenosine diphosphate; Adenosine triphosphate; DG(18:1(11Z)/20:1(11Z)/0:0); Glycerol; Glycerol 3-phosphate; Glycerone phosphate; Hydrogen Ion; MG(0:0/20:1(11Z)/0:0); MG(20:1(11Z)/0:0/0:0); Stearic acid; TG(18:1(11Z)/20:1(11Z)/18:0); Water; an electron-transfer quinone; cis-Vaccenic acid; electron-transfer quinol

## Summary
In higher plants, the primary seed storage reserve is triacylglycerol rather than carbohydrates. Thus, triacylglycerol degradation is an important pathway from which plants obtain energy for growth. First, triacylglycerol lipase, an enzyme localized to the oil body (storage vacuole) membrane, catalyzes the conversion of a triglyceride into a 1,2-diglyceride. Second, the predicted enzyme diglyceride lipase (coloured orange in the image) is theorized to catalyze the conversion of a 1,2-diglyceride iinto a 2-acylglycerol. Third, a 2-acylglycerol is spontaneously converted into a 1-monoglyceride. Fourth, acylhydrolase catalyzes the conversion of a 1-monoglyceride into glycerol. Fifth, glycerol kinase catalyzes the conversion of glycerol into glycerol 3-phosphate. Sixth, glycerol-3-phosphate dehydrogenase (coloured dark green in the image), localized to the mitochondrial inner membrane, catalyzes the conversion of glycerol 3-phosphate into glycerone phosphate.

## References
PMID 22303259, PMID 21477884, PMID 14756771, PMID 12586344, PMID 11130712, PMID 27862469, PMID 11130713